Purine metabolism in Limosilactobacillus reuteri
Subsystem of Lactobacillus reuteri strain I49 (Tjmoutinho/Lactobacillus), a genome-scale metabolic model of Limosilactobacillus reuteri. It holds 55 reactions and 44 genes.
The model file names no subsystems; reactions are grouped by the subsystem or pathway that their identifiers have in BiGG, VMH, KEGG or MetaCyc, so a group may be only a fragment of its pathway.

1. ATP phosphohydrolase (protein-secreting), EC 3.6.1.15, 3.6.1.3, 3.6.1.5
   H2O + ATP → ADP + Phosphate + H+  (cytosol)
   Genes: 1598_._349_._peg_._1416 or 1598_._349_._peg_._870

2. guanosine-3',5'-bis(diphosphate) 3'-diphosphohydrolase, EC 3.1.7.2
   H2O + Guanosine 3',5'-bis(diphosphate) → PPi + GDP  (cytosol)
   Genes: 1598_._349_._peg_._327

3. ATP:AMP phosphotransferase, EC 2.7.4.3
   ATP + AMP + H+ ⇌ 2 ADP  (cytosol)
   Genes: 1598_._349_._peg_._1594

4. 2'-Deoxyguanosine 5'-triphosphate:oxydized-thioredoxin 2'-oxidoreductase, EC 1.17.4.2
   GTP + trdrd → H2O + dGTP + trdox  (cytosol)
   Genes: 1598_._349_._peg_._1727

5. 2'-Deoxyadenosine 5'-triphosphate:oxydized-thioredoxin 2'-oxidoreductase, EC 1.17.4.2
   ATP + trdrd ⇌ H2O + dATP + trdox  (cytosol)
   Genes: 1598_._349_._peg_._1727

6. 5-phosphoribosylamine:diphosphate phospho-alpha-D-ribosyltransferase (glutamate-amidating), EC 2.4.2.14
   H2O + L-Glutamine + PRPP → PPi + L-Glutamate + H+ + 5-Phosphoribosylamine  (cytosol)
   Genes: 1598_._349_._peg_._923

7. 5-Phospho-D-ribosylamine:glycine ligase (ADP-forming), EC 6.3.4.13
   ATP + Glycine + 5-Phosphoribosylamine → ADP + Phosphate + H+ + GAR  (cytosol)
   Genes: 1598_._349_._peg_._919

8. 10-Formyltetrahydrofolate:5'-phosphoribosylglycinamide formyltransferase, EC 2.1.2.2
   10-Formyltetrahydrofolate + GAR ⇌ H+ + Tetrahydrofolate + N-Formyl-GAR  (cytosol)
   Genes: 1598_._349_._peg_._921 or 1598_._349_._peg_._921

9. 10-Formyltetrahydrofolate:5'-phosphoribosyl-5-amino-4-imidazolecarboxamide formyltransferase, EC 2.1.2.3
   10-Formyltetrahydrofolate + AICAR ⇌ Tetrahydrofolate + FAICAR  (cytosol)
   Genes: 1598_._349_._peg_._920 and 1598_._349_._peg_._920

10. IMP 1,2-hydrolase (decyclizing), EC 2.1.2.3, 3.5.4.10
   H2O + IMP ⇌ FAICAR  (cytosol)
   Genes: 1598_._349_._peg_._920 and 1598_._349_._peg_._920

11. 5'-Phosphoribosylformylglycinamide:L-glutamine amido-ligase (ADP-forming), EC 6.3.5.3
   H2O + ATP + L-Glutamine + N-Formyl-GAR → ADP + Phosphate + L-Glutamate + H+ + 5'-Phosphoribosylformylglycinamidine  (cytosol)
   Genes: 1598_._349_._peg_._924 and 1598_._349_._peg_._925 and 1598_._349_._peg_._926

12. 2-(Formamido)-N1-(5-phosphoribosyl)acetamidine cyclo-ligase (ADP-forming), EC 6.3.3.1
   ATP + 5'-Phosphoribosylformylglycinamidine ⇌ ADP + Phosphate + H+ + AIR  (cytosol)
   Genes: 1598_._349_._peg_._922 or 1598_._349_._peg_._922

13. Adenosine 5'-monophosphate phosphohydrolase, EC 3.1.3.5
   H2O + AMP → Phosphate + Adenosine  (cytosol)
   Genes: 1598_._349_._peg_._63

14. Adenosine ribohydrolase, EC 3.2.2.1, 3.2.2.7, 3.2.2.8
   H2O + Adenosine ⇌ D-Ribose + Adenine  (cytosol)
   Genes: 1598_._349_._peg_._1373

15. Xanthosine ribohydrolase, EC 3.2.2.1, 3.2.2.8
   H2O + Xanthosine ⇌ D-Ribose + XAN  (cytosol)
   Genes: 1598_._349_._peg_._1373

16. Inosine ribohydrolase, EC 3.2.2.1, 3.2.2.2, 3.2.2.8
   H2O + Inosine ⇌ D-Ribose + HYXN  (cytosol)
   Genes: 1598_._349_._peg_._1373

17. Guanosine ribohydrolase, EC 3.2.2.1, 3.2.2.8
   H2O + Guanosine ⇌ D-Ribose + Guanine  (cytosol)
   Genes: 1598_._349_._peg_._1373

18. guanosine:phosphate alpha-D-ribosyltransferase, EC 2.4.2.1, 2.4.2.15
   Phosphate + Guanosine ⇌ Guanine + Ribose 1-phosphate  (cytosol)
   Genes: 1598_._349_._peg_._950

19. GMP:diphosphate 5-phospho-alpha-D-ribosyltransferase, EC 2.4.2.22, 2.4.2.7, 2.4.2.8
   PRPP + Guanine → PPi + H+ + GMP  (cytosol)
   Genes: 1598_._349_._peg_._1118 or 1598_._349_._peg_._805

20. inosine-5'-phosphate:NADP+ oxidoreductase (aminating), EC 1.6.6.8, 1.7.1.7
   NADPH + 2 H+ + GMP → NADP + NH3 + IMP  (cytosol)
   Genes: 1598_._349_._peg_._995

21. IMP:L-aspartate ligase (GDP-forming), EC 6.3.4.4
   GTP + L-Aspartate + IMP → Phosphate + GDP + 2 H+ + Adenylosuccinate  (cytosol)
   Genes: 1598_._349_._peg_._994

22. N6-(1,2-dicarboxyethyl)AMP AMP-lyase (fumarate-forming), EC 4.3.2.2
   Adenylosuccinate ⇌ AMP + Fumarate  (cytosol)
   Genes: 1598_._349_._peg_._928 or 1598_._349_._peg_._928

23. 1-(5'-Phosphoribosyl)-5-amino-4-(N-succinocarboxamide)-imidazole AMP-lyase, EC 4.3.2.2
   SAICAR ⇌ H+ + Fumarate + AICAR  (cytosol)
   Genes: 1598_._349_._peg_._928 or 1598_._349_._peg_._928

24. Inosine 5'-monophosphate phosphohydrolase, EC 3.1.3.5, 3.1.3.99
   H2O + IMP → Phosphate + Inosine  (cytosol)
   Genes: 1598_._349_._peg_._63

25. inosine:phosphate alpha-D-ribosyltransferase, EC 2.4.2.1, 2.4.2.15
   Phosphate + Inosine ⇌ HYXN + Ribose 1-phosphate  (cytosol)
   Genes: 1598_._349_._peg_._950

26. IMP:diphosphate phospho-D-ribosyltransferase, EC 2.4.2.8
   PRPP + HYXN → PPi + H+ + IMP  (cytosol)
   Genes: 1598_._349_._peg_._1118 or 1598_._349_._peg_._805

27. IMP:NAD+ oxidoreductase, EC 1.1.1.205
   H2O + NAD + IMP ⇌ NADH + H+ + XMP  (cytosol)
   Genes: 1598_._349_._peg_._948

28. Xanthosine 5'-phosphate phosphohydrolase, EC 3.1.3.5
   H2O + XMP → Phosphate + Xanthosine  (cytosol)
   Genes: 1598_._349_._peg_._63

29. Xanthosine:orthophosphate ribosyltransferase, EC 2.4.2.-, 2.4.2.1
   Phosphate + Xanthosine ⇌ XAN + Ribose 1-phosphate  (cytosol)
   Genes: 1598_._349_._peg_._950

30. XMP:pyrophosphate phosphoribosyltransferase, EC 2.4.2.22, 2.4.2.8
   PRPP + XAN → PPi + H+ + XMP  (cytosol)
   Genes: (1598_._349_._peg_._1118 or 1598_._349_._peg_._805) or 1598_._349_._peg_._1609

31. Adenosine:phosphate alpha-D-ribosyltransferase, EC 2.4.2.1
   Phosphate + Adenosine ⇌ Adenine + Ribose 1-phosphate  (cytosol)
   Genes: 1598_._349_._peg_._950

32. AMP:diphosphate phospho-D-ribosyltransferase, EC 2.4.2.7, 2.4.2.8
   PRPP + Adenine → PPi + AMP + H+  (cytosol)
   Genes: 1598_._349_._peg_._369

33. Deoxyadenosine:orthophosphate ribosyltransferase, EC 2.4.2.1
   Phosphate + Deoxyadenosine ⇌ Adenine + deoxyribose-1-phosphate  (cytosol)
   Genes: 1598_._349_._peg_._950

34. Deoxyguanosine:orthophosphate ribosyltransferase, EC 2.4.2.1, 2.4.2.4
   Phosphate + Deoxyguanosine ⇌ Guanine + deoxyribose-1-phosphate  (cytosol)
   Genes: 1598_._349_._peg_._950

35. Deoxyinosine:orthophosphate ribosyltransferase, EC 2.4.2.1, 2.4.2.4
   Phosphate + Deoxyinosine ⇌ HYXN + deoxyribose-1-phosphate  (cytosol)
   Genes: 1598_._349_._peg_._950

36. urate-3-ribonucleoside:phosphate D-ribosyltransferase, EC 2.4.2.16
   Phosphate + Urate-3-ribonucleoside ⇌ Urate + Ribose 1-phosphate  (cytosol)
   Genes: 1598_._349_._peg_._951

37. Guanosine 5'-monophosphate phosphohydrolase, EC 3.1.3.5
   H2O + GMP → Phosphate + Guanosine  (cytosol)
   Genes: 1598_._349_._peg_._63

38. ATP:GMP phosphotransferase, EC 2.7.4.8
   ATP + H+ + GMP ⇌ ADP + GDP  (cytosol)
   Genes: 1598_._349_._peg_._1874 or 1598_._349_._peg_._1874

39. ATP:adenosine 5'-phosphotransferase, EC 2.7.1.20, 2.7.1.74
   ATP + Adenosine ⇌ ADP + AMP + H+  (cytosol)
   Genes: 1598_._349_._peg_._1797

40. 1-(5-Phosphoribosyl)-5-amino-4-carboxyimidazole:L-aspartate ligase (ADP-forming), EC 6.3.2.6
   ATP + L-Aspartate + 5'-Phosphoribosyl-4-carboxy-5-aminoimidazole → ADP + Phosphate + H+ + SAICAR  (cytosol)
   Genes: 1598_._349_._peg_._927 or 1598_._349_._peg_._922

41. ADPribose ribophosphohydrolase, EC 3.6.1.-, 3.6.1.13, 3.6.1.21
   H2O + ADPribose → AMP + 2 H+ + ribose-5-phosphate  (cytosol)
   Genes: 1598_._349_._peg_._266 or 1598_._349_._peg_._434

42. 2'-Deoxyadenosine 5'-diphosphate:oxidized-thioredoxin 2'-oxidoreductase, EC 1.17.4.1
   ADP + trdrd → H2O + dADP + trdox  (cytosol)
   Genes: 1598_._349_._peg_._1302 and 1598_._349_._peg_._742 and 1598_._349_._peg_._743

43. ATP:dAMP phosphotransferase, EC 2.7.4.11, 2.7.4.3
   ATP + H+ + dAMP ⇌ ADP + dADP  (cytosol)
   Genes: 1598_._349_._peg_._1594

44. ATP:GTP 3'-diphosphotransferase, EC 2.7.6.5
   ATP + GTP ⇌ AMP + 2 H+ + Guanosine 5'-triphosphate,3'-diphosphate  (cytosol)
   Genes: 1598_._349_._peg_._327 or (1598_._349_._peg_._1008 or 1598_._349_._peg_._462)

45. Urea amidohydrolase, EC 3.5.1.5
   H2O + 2 H+ + Urea → CO2 + 2 NH3  (cytosol)
   Genes: (1598_._349_._peg_._1465 and 1598_._349_._peg_._1466 and 1598_._349_._peg_._1467) or (1598_._349_._peg_._1469 and 1598_._349_._peg_._1470)

46. 2'-Deoxyguanosine 5'-diphosphate:oxidized-thioredoxin 2'-oxidoreductase, EC 1.17.4.1
   GDP + trdrd → H2O + dGDP + trdox  (cytosol)
   Genes: 1598_._349_._peg_._1302 and 1598_._349_._peg_._742 and 1598_._349_._peg_._743

47. ATP:(d)GMP phosphotransferase, EC 2.7.4.12, 2.7.4.8
   ATP + H+ + dGMP ⇌ ADP + dGDP  (cytosol)
   Genes: 1598_._349_._peg_._1874 or 1598_._349_._peg_._1874

48. ATP:carbamate phosphotransferase, EC 2.7.2.2
   ATP + CO2 + NH3 ⇌ ADP + 2 H+ + Carbamoylphosphate  (cytosol)
   Genes: 1598_._349_._peg_._627

49. 5-Hydroxyisourate amidohydrolase, EC 3.5.2.17
   H2O + 5-Hydroxyisourate → H+ + 5-Hydroxy-2-oxo-4-ureido-2,5-dihydro-1H-imidazole-5-carboxylate  (cytosol)
   Genes: 1598_._349_._peg_._941

50. rxn04457
   5-Hydroxy-2-oxo-4-ureido-2,5-dihydro-1H-imidazole-5-carboxylate → CO2 + (R)-Allantoin  (cytosol)

51. 2'-Deoxyguanosine 5'-monophosphate phosphohydrolase, EC 3.1.3.5
   H2O + dGMP → Phosphate + Deoxyguanosine  (cytosol)
   Genes: 1598_._349_._peg_._63

52. ATP:deoxyguanosine 5'-phosphotransferase, EC 2.7.1.113
   ATP + Deoxyguanosine ⇌ ADP + H+ + dGMP  (cytosol)
   Genes: ((1598_._349_._peg_._1557 or 1598_._349_._peg_._1758) and (1598_._349_._peg_._1557 or 1598_._349_._peg_._1758)) or (1598_._349_._peg_._1557 or 1598_._349_._peg_._1758)

53. dGTP triphosphohydrolase, EC 3.1.5.1
   Deoxyguanosine + Triphosphate → H2O + dGTP  (cytosol)

54. ATP:deoxyadenosine 5'-phosphotransferase, EC 2.7.1.76
   ATP + Deoxyadenosine ⇌ ADP + H+ + dAMP  (cytosol)
   Genes: (1598_._349_._peg_._1557 or 1598_._349_._peg_._1758) and (1598_._349_._peg_._1557 or 1598_._349_._peg_._1758)

55. 2'-Deoxyadenosine 5'-monophosphate phosphohydrolase, EC 3.1.3.5
   H2O + dAMP → Phosphate + Deoxyadenosine  (cytosol)
   Genes: 1598_._349_._peg_._63